One subsystem of MegaModel for ASV00903 from 7 GCFs (ModelSEED/ProjectNotebooks), a genome-scale metabolic model of an organism or community that the file does not name: 10 reactions and 9 genes.
The model file names no subsystems; reactions are grouped by the subsystem or pathway that their identifiers have in BiGG, VMH, KEGG or MetaCyc, so a group may be only a fragment of its pathway.

reaction | equation | compartment | EC | gene rule | PMID
dihydrofolate reductase | 7,8-Dihydrofolate + NADP+ ⇌ Folate + NADPH | cytosol | 1.5.1.3 | LCK_RS03580 | -
TetrahydrofolateL-glutamate gamma-ligase (ADP-forming) | ATP + L-glutamate + 5,6,7,8-Tetrahydrofolate → Tetrahydrofolyl-[Glu](2) + ADP + H+ + phosphate | cytosol | 6.3.2.17 | (LCK_RS05175 or LCK_RS01930 or LCK_RS04925) and (LCK_RS05175 or LCK_RS01930 or LCK_RS04925) | -
5-Formethyltetrahydrofolate Cyclo-Ligase | 5-formyltetrahydrofolate(2-) + ATP → 5,10-Methenyltetrahydrofolate + ADP + phosphate | cytosol | 6.3.3.2 | LCK_RS03750 | -
Methenyltetrahydrofolate Cyclohydrolase | H2O + 5,10-Methenyltetrahydrofolate ⇌ 10-Formyltetrahydrofolate + H+ | cytosol | 3.5.4.9 | LCK_RS03190 or (LCK_RS06755 and LCK_RS06755) | -
Folylpolyglutamate Synthetase (10Fthf) | 10-Formyltetrahydrofolate + ATP + 4 L-glutamate → 10-formyltetrahydrofolate-[Glu](5) + ADP + 3 H2O + H+ + phosphate | cytosol | 6.3.2.17 | (LCK_RS04925 or LCK_RS01930 or LCK_RS05175) and (LCK_RS05175 or LCK_RS01930 or LCK_RS04925) | -
Methylenetetrahydrofolate Dehydrogenase (NADP) | 5,10-Methylenetetrahydrofolate + NADP+ ⇌ 5,10-Methenyltetrahydrofolate + NADPH | cytosol | 1.5.1.5 | LCK_RS06755 and LCK_RS06755 | -
Formate-Tetrahydrofolate Ligase | ATP + Formate + 5,6,7,8-Tetrahydrofolate → 10-Formyltetrahydrofolate + ADP + phosphate | cytosol | 6.3.2.17 | LCK_RS03190 | -
2-amino-4-hydroxy-6-hydroxymethyldihydropteridine diphosphokinase | 2-Amino-4-hydroxy-6-hydroxymethyl-7,8-dihydropteridine + ATP → 2-Amino-4-hydroxy-6-hydroxymethyl-7,8-dihydropteridine diphosphate + AMP + H+ | cytosol | 2.7.6.3 | LCK_RS04935 | -
dihydropteroate synthase | 2-Amino-4-hydroxy-6-hydroxymethyl-7,8-dihydropteridine diphosphate + 4-Aminobenzoate → Dihydropteroate + Diphosphate | cytosol | 2.5.1.15 | LCK_RS04915 | -
methylenetetrahydrofolate reductase NADPH2 | 5-Methyltetrahydrofolate + NADP+ ⇌ 2 H+ + 5,10-Methylenetetrahydrofolate + NADPH | cytosol | 1.5.1.20 | - | -

Genes: LCK_RS03580, LCK_RS04915, LCK_RS04925, LCK_RS01930, LCK_RS05175, LCK_RS03750, LCK_RS03190, LCK_RS04935, LCK_RS06755

Subsystem: Folate Metabolism